Pathway: Butanoate metabolism - Blattabacterium sp. (Blaberus giganteus)
KEGG pathway bbg00650
Organism: Blattabacterium sp. (Blaberus giganteus) (Prokaryotes > Bacteria > Bacteroidota > Blattabacterium)
Genes are placed on KEGG's reference pathway by orthology. The organism may not use every step.
Class: Metabolism > Carbohydrate metabolism

## Reactions
- Succinate semialdehyde => Succinate. Succinate semialdehyde + NAD+ + H2O <=> Succinate + NADH + H+ (R00713, EC 1.2.1.16). Catalysed by succinate-semialdehyde dehydrogenase / glutarate-semialdehyde dehydrogenase: sad (BGIGA_510).
- Succinate semialdehyde => Succinate. Succinate semialdehyde + NADP+ + H2O <=> Succinate + NADPH + H+ (R00714, EC 1.2.1.16, 1.2.1.79). Catalysed by succinate-semialdehyde dehydrogenase / glutarate-semialdehyde dehydrogenase: sad.
- Succinate <=> Fumarate. Quinone + Succinate <=> Hydroquinone + Fumarate (R02164, EC 1.3.5.1). Catalysed by succinate dehydrogenase flavoprotein subunit: sdhA (BGIGA_474); succinate dehydrogenase iron-sulfur subunit: sdhB (BGIGA_473); succinate dehydrogenase cytochrome b subunit: sdhC (BGIGA_475).
- Pyruvate => (S)-2-Acetolactate. (S)-2-Acetolactate + CO2 <=> 2 Pyruvate (R00226, EC 2.2.1.6). Catalysed by acetolactate synthase I/II/III large subunit: ilvB (BGIGA_083).
